HOT1A3_Majority_gapfill_model_SEED_model (wosnat/HOT1A3-model): Glycolysis / Gluconeogenesis
Organism: an organism or community that the file does not name
9 reactions.
The model file names no subsystems; reactions are grouped by the subsystem or pathway that their identifiers have in BiGG, VMH, KEGG or MetaCyc, so a group may be only a fragment of its pathway.

1. Acetate:CoA ligase (ADP-forming) (rxn00172_c0), EC 6.2.1.13
   Acetyl-CoA + Phosphate + ADP -> ATP + Acetate + CoA  (cytosol_0)
   Genes: unknown gene

2. D glyceraldehyde 3 phosphate aldose ketose isomerase (rxn00747_c0), EC 5.3.1.1
   Glycerone-phosphate -> Glyceraldehyde3-phosphate  (cytosol_0)
   Genes: unknown gene

3. D-Glyceraldehyde-3-phosphate:NAD+ oxidoreductase(phosphorylating) (rxn00781_c0), EC 1.2.1.12, 1.2.1.59
   Glyceraldehyde3-phosphate + Phosphate + NAD -> NADH + 1,3-Bisphospho-D-glycerate + H+  (cytosol_0)
   Genes: unknown gene

4. ATP:3-phospho-D-glycerate 1-phosphotransferase (rxn01100_c0), EC 2.7.2.3
   ADP + 1,3-Bisphospho-D-glycerate -> 3-Phosphoglycerate + ATP  (cytosol_0)
   Genes: unknown gene

5. 2-Phospho-D-glycerate 2,3-phosphomutase (rxn01106_c0), EC 5.4.2.1, 5.4.2.11, 5.4.2.12
   3-Phosphoglycerate -> 2-Phospho-D-glycerate  (cytosol_0)
   Genes: unknown gene

6. 2 phospho D glycerate hydro lyase phosphoenolpyruvate forming (rxn00459_c0), EC 4.2.1.11
   2-Phospho-D-glycerate -> H2O + Phosphoenolpyruvate  (cytosol_0)
   Genes: unknown gene

7. ATP pyruvate 2 O phosphotransferase (rxn00148_c0), EC 2.7.1.40
   Phosphoenolpyruvate + H+ + ADP -> ATP + Pyruvate  (cytosol_0)
   Genes: unknown gene

8. D-glyceraldehyde-3-phosphate:ferredoxin oxidoreductase (rxn07191_c0), EC 1.2.7.5, 1.2.7.6
   3-Phosphoglycerate + 3 H+ + Reducedferredoxin -> Glyceraldehyde3-phosphate + H2O + Oxidizedferredoxin  (cytosol_0)
   Genes: unknown gene

9. alpha-D-Glucose 1-phosphate 1,6-phosphomutase (rxn00704_c0), EC 5.4.2.2, 5.4.2.5
   D-glucose-6-phosphate -> Glucose-1-phosphate  (cytosol_0)
   Genes: unknown gene